# tRNA Charging (SMP0394143)

Organism: Escherichia coli O111:H- str. 11128
Category: Metabolite Pathway / Metabolic
Propagated by homology from SMP0000820

## Description
This pathway is a compilation of Escherichia coli tRNA charging reactions involving amino acids transported into the cell. The aminoacyl-tRNA synthetase is an enzyme that attaches the appropriate amino acid onto its tRNA by catalyzing the esterification of a specific cognate amino acid or its precursor to one of all its compatible cognate tRNAs to form an aminoacyl-tRNA, which plays an important role in RNA translation. 20 different Aminoacyl-tRNA synthetases can make 20 different types of aa-tRNA for each amino acid according to the genetic code. This process is called "charging" or "loading" the tRNA with amino acid. Ribosome can transfer the amino acid from tRNA to a growing peptide after the tRNA is charged.

## References
PMID 2668891, PMID 9097040, PMID 9278503, PMID 1864365, PMID 2014166, PMID 1992490, PMID 3015933, PMID 2201777, PMID 9205837, PMID 16738553, PMID 6309809, PMID 8041620, PMID 8065908, PMID 7537870, PMID 3029694, PMID 18245285, PMID 3320963, PMID 8905232